AGORA2 Escherichia coli 96 0109: Glycerophospholipid metabolism (part 2 of 2)
Organism: Escherichia coli 96 0109
209 reactions and 78 genes.

106. isotetradecanoyl-1-acylglycerol-3-phosphate O-acyltransferase, EC 2.3.1.51
   1-isotetradecanoyl-sn-glycerol 3-phosphate (12-methyl-tridecanoyl, iso-C14) + fa1coa,Iso-C14:0 CoA Isotetradecanoyl-CoA => Coenzyme A + proton + 1,2-diisotetradecanoyl-sn-glycerol 3-phosphate (12-methyl-tridecanoyl, iso-C14)  (cytosol)
   Genes: BE05_RS21225 or WP_000965712.1 or WP_001412666.1

107. isotetradecanoyl-phosphatidate cytidylyltransferase, EC 2.7.7.41
   CTP + proton + 1,2-diisotetradecanoyl-sn-glycerol 3-phosphate (12-methyl-tridecanoyl, iso-C14) => CDP-1,2-diisotetradecanoylglycerol (12-methyl-tridecanoyl, iso-C14) + Diphosphate  (cytosol)
   Genes: WP_000922446.1 or BE05_RS11585 or WP_000890958.1 or BE05_RS01705

108. isotetradecanoyl-CDPdiacylglycerolsn-glycerol-3-phosphate 3-phosphatidyltransferase, EC 2.7.8.5
   CDP-1,2-diisotetradecanoylglycerol (12-methyl-tridecanoyl, iso-C14) + Glycerol 3-phosphate => CMP + proton + Phosphatidylglycerophosphate (12-methyltridecanoyl, iso-C14)  (cytosol)
   Genes: WP_001160187.1 or BE05_RS11580 or BE05_RS14725

109. isotetradecanoyl-Phosphatidylglycerophosphate phosphohydrolase, EC 3.1.3.27
   Water + Phosphatidylglycerophosphate (12-methyltridecanoyl, iso-C14) => Phosphatidylglycerol (12-methyltridecanoyl, iso-C14) + hydrogenphosphate  (cytosol)
   Genes: (BE05_RS03350 or WP_000154043.1) or (WP_001256538.1 or BE05_RS10980)

110. isotetradecanoyl-CDPdiacylglycerol-serine O-phosphatidyltransferase, EC 2.7.8.8
   CDP-1,2-diisotetradecanoylglycerol (12-methyl-tridecanoyl, iso-C14) + L-serine => CMP + proton + Phosphatidylserine (12-methyl-tridecanoyl, iso-C14)  (cytosol)
   Genes: BE05_RS18875

111. isotetradecanoyl-phosphatidylserine decarboxylase, EC 4.1.1.65
   proton + Phosphatidylserine (12-methyl-tridecanoyl, iso-C14) => Carbon dioxide + Phosphatidylethanolamine (12-methyl-tridecanoyl, iso-C14)  (cytosol)
   Genes: BE05_RS27650

112. isopentadecanoyl-glycerol-3-phosphate O-acyltransferase, EC 2.3.1.15
   Glycerol 3-phosphate + proton + fa3coa,Iso-C15:0 CoA Isopentadecanoyl-CoA => 1-isopentadecanoyl-sn-glycerol 3-phosphate (13-methyl-tetradecanoyl, iso-C15) + Coenzyme A  (cytosol)
   Genes: (BE05_RS27010 or WP_001272796.1) or (BE05_RS08595 and BE05_RS21435)

113. isopentadecanoyl-1-acylglycerol-3-phosphate O-acyltransferase, EC 2.3.1.51
   1-isopentadecanoyl-sn-glycerol 3-phosphate (13-methyl-tetradecanoyl, iso-C15) + fa3coa,Iso-C15:0 CoA Isopentadecanoyl-CoA => Coenzyme A + proton + 1,2-diisopentadecanoyl-sn-glycerol 3-phosphate (13-methyl-tetradecanoyl, iso-C15)  (cytosol)
   Genes: WP_001412666.1 or WP_000965712.1 or BE05_RS21225

114. isopentadecanoyl-phosphatidate cytidylyltransferase, EC 2.7.7.41
   CTP + proton + 1,2-diisopentadecanoyl-sn-glycerol 3-phosphate (13-methyl-tetradecanoyl, iso-C15) => CDP-1,2-diisopentadecanoylglycerol (13-methyl-tetradecanoyl, iso-C15) + Diphosphate  (cytosol)
   Genes: BE05_RS01705 or WP_000890958.1 or WP_000922446.1 or BE05_RS11585

115. isopentadecanoyl-CDPdiacylglycerolsn-glycerol-3-phosphate 3-phosphatidyltransferase, EC 2.7.8.5
   CDP-1,2-diisopentadecanoylglycerol (13-methyl-tetradecanoyl, iso-C15) + Glycerol 3-phosphate => CMP + proton + Phosphatidylglycerophosphate (13-methyltetradecanoyl, iso-C15)  (cytosol)
   Genes: BE05_RS11580 or BE05_RS14725 or WP_001160187.1

116. isopentadecanoyl-Phosphatidylglycerophosphate phosphohydrolase, EC 3.1.3.27
   Water + Phosphatidylglycerophosphate (13-methyltetradecanoyl, iso-C15) => Phosphatidylglycerol (13-methyltetradecanoyl, iso-C15) + hydrogenphosphate  (cytosol)
   Genes: (WP_000154043.1 or BE05_RS03350) or (WP_001256538.1 or BE05_RS10980)

117. isopentadecanoyl-CDPdiacylglycerol-serine O-phosphatidyltransferase, EC 2.7.8.8
   CDP-1,2-diisopentadecanoylglycerol (13-methyl-tetradecanoyl, iso-C15) + L-serine => CMP + proton + Phosphatidylserine (13-methyl-tetradecanoyl, iso-C15)  (cytosol)
   Genes: BE05_RS18875

118. isopentadecanoyl-phosphatidylserine decarboxylase, EC 4.1.1.65
   proton + Phosphatidylserine (13-methyl-tetradecanoyl, iso-C15) => Carbon dioxide + Phosphatidylethanolamine (13-methyl-tetradecanoyl, iso-C15)  (cytosol)
   Genes: BE05_RS27650

119. isohexadecanoyl-glycerol-3-phosphate O-acyltransferase, EC 2.3.1.15
   Glycerol 3-phosphate + proton + fa6coa,Iso-C16:0 CoA Isohexadecanoyl-CoA => 1-isohexadecanoyl-sn-glycerol 3-phosphate (14-methyl-pentadecanoyl, iso-C16) + Coenzyme A  (cytosol)
   Genes: (WP_001272796.1 or BE05_RS27010) or (BE05_RS21435 and BE05_RS08595)

120. isohexadecanoyl-1-acylglycerol-3-phosphate O-acyltransferase, EC 2.3.1.51
   1-isohexadecanoyl-sn-glycerol 3-phosphate (14-methyl-pentadecanoyl, iso-C16) + fa6coa,Iso-C16:0 CoA Isohexadecanoyl-CoA => Coenzyme A + proton + 1,2-diisohexadecanoyl-sn-glycerol 3-phosphate (14-methyl-pentadecanoyl, iso-C16)  (cytosol)
   Genes: BE05_RS21225 or WP_001412666.1 or WP_000965712.1

121. isohexadecanoyl-phosphatidate cytidylyltransferase, EC 2.7.7.41
   CTP + proton + 1,2-diisohexadecanoyl-sn-glycerol 3-phosphate (14-methyl-pentadecanoyl, iso-C16) => CDP-1,2-diisohexadecanoylglycerol (14-methyl-pentadecanoyl, iso-C16) + Diphosphate  (cytosol)
   Genes: BE05_RS01705 or WP_000890958.1 or BE05_RS11585 or WP_000922446.1

122. isohexadecanoyl-CDPdiacylglycerolsn-glycerol-3-phosphate 3-phosphatidyltransferase, EC 2.7.8.5
   CDP-1,2-diisohexadecanoylglycerol (14-methyl-pentadecanoyl, iso-C16) + Glycerol 3-phosphate => CMP + proton + Phosphatidylglycerophosphate (14-methylpentadecanoyl, iso-C16)  (cytosol)
   Genes: WP_001160187.1 or BE05_RS14725 or BE05_RS11580

123. isohexadecanoyl-Phosphatidylglycerophosphate phosphohydrolase, EC 3.1.3.27
   Water + Phosphatidylglycerophosphate (14-methylpentadecanoyl, iso-C16) => Phosphatidylglycerol (14-methylpentadecanoyl, iso-C16) + hydrogenphosphate  (cytosol)
   Genes: (WP_000154043.1 or BE05_RS03350) or (BE05_RS10980 or WP_001256538.1)

124. isohexadecanoyl-CDPdiacylglycerol-serine O-phosphatidyltransferase, EC 2.7.8.8
   CDP-1,2-diisohexadecanoylglycerol (14-methyl-pentadecanoyl, iso-C16) + L-serine => CMP + proton + Phosphatidylserine (14-methyl-pentadecanoyl, iso-C16)  (cytosol)
   Genes: BE05_RS18875

125. isohexadecanoyl-phosphatidylserine decarboxylase, EC 4.1.1.65
   proton + Phosphatidylserine (14-methyl-pentadecanoyl, iso-C16) => Carbon dioxide + Phosphatidylethanolamine (14-methyl-pentadecanoyl, iso-C16)  (cytosol)
   Genes: BE05_RS27650

126. isoheptadecanoyl-glycerol-3-phosphate O-acyltransferase, EC 2.3.1.15
   Glycerol 3-phosphate + fa11coa, Iso-C17:0 CoA Isoheptadecanoyl-CoA => 1-isoheptadecanoyl-sn-glycerol 3-phosphate (15-methyl-hexadecanoyl, iso-C17) + Coenzyme A  (cytosol)
   Genes: (BE05_RS27010 or WP_001272796.1) or (BE05_RS08595 and BE05_RS21435)

127. isoheptadecanoyl-1-acylglycerol-3-phosphate O-acyltransferase, EC 2.3.1.51
   1-isoheptadecanoyl-sn-glycerol 3-phosphate (15-methyl-hexadecanoyl, iso-C17) + fa11coa, Iso-C17:0 CoA Isoheptadecanoyl-CoA => Coenzyme A + 1,2-diisoheptadecanoyl-sn-glycerol 3-phosphate (15-methyl-hexadecanoyl, iso-C17)  (cytosol)
   Genes: BE05_RS21225 or WP_001412666.1 or WP_000965712.1

128. isoheptadecanoyl-phosphatidate cytidylyltransferase, EC 2.7.7.41
   CTP + proton + 1,2-diisoheptadecanoyl-sn-glycerol 3-phosphate (15-methyl-hexadecanoyl, iso-C17) => CDP-1,2-diisoheptadecanoylglycerol (15-methyl-hexadecanoyl, iso-C17) + Diphosphate  (cytosol)
   Genes: BE05_RS01705 or BE05_RS11585 or WP_000922446.1 or WP_000890958.1

129. isoheptadecanoyl-CDPdiacylglycerolsn-glycerol-3-phosphate 3-phosphatidyltransferase, EC 2.7.8.5
   CDP-1,2-diisoheptadecanoylglycerol (15-methyl-hexadecanoyl, iso-C17) + Glycerol 3-phosphate => CMP + proton + Phosphatidylglycerophosphate (15-methyl-hexadecanoyl, iso-C17)  (cytosol)
   Genes: BE05_RS14725 or BE05_RS11580 or WP_001160187.1

130. isoheptadecanoyl-Phosphatidylglycerophosphate phosphohydrolase, EC 3.1.3.27
   Water + Phosphatidylglycerophosphate (15-methyl-hexadecanoyl, iso-C17) => Phosphatidylglycerol (15-methyl-hexadecanoyl, iso-C17) + hydrogenphosphate  (cytosol)
   Genes: (WP_000154043.1 or BE05_RS03350) or (WP_001256538.1 or BE05_RS10980)

131. isoheptadecanoyl-CDPdiacylglycerol-serine O-phosphatidyltransferase, EC 2.7.8.8
   CDP-1,2-diisoheptadecanoylglycerol (15-methyl-hexadecanoyl, iso-C17) + L-serine => CMP + proton + Phosphatidylserine (15-methyl-hexadecanoyl, iso-C17)  (cytosol)
   Genes: BE05_RS18875

132. isoheptadecanoyl-phosphatidylserine decarboxylase, EC 4.1.1.65
   proton + Phosphatidylserine (15-methyl-hexadecanoyl, iso-C17) => Carbon dioxide + Phosphatidylethanolamine (15-methyl-hexadecanoyl, iso-C17)  (cytosol)
   Genes: BE05_RS27650

133. Glycerol-3-Phosphate Dehydrogenase (NAD), EC 1.1.1.94
   Glycerol 3-phosphate + Nicotinamide adenine dinucleotide <=> Dihydroxyacetone phosphate + proton + Nicotinamide adenine dinucleotide - reduced  (cytosol)
   Genes: BE05_RS24385 or BE05_RS24385

134. Alkaline Phosphatase, EC 3.1.3.1
   Dihydroxyacetone phosphate + Water => glycerone + hydrogenphosphate  (cytosol)
   Genes: (BE05_RS03150 or WP_001301493.1) or (WP_000985542.1 or WP_000114286.1)

135. Acyl-CoA:glycerone-phosphate O-acyltransferase
   Acyl coenzyme A + Dihydroxyacetone phosphate <=> 1-acylglycerone 3-phosphate(2-) + Coenzyme A + proton  (cytosol)
   Genes: WP_001122786.1 or BE05_RS26810

136. glycerol-3-phosphate dehydrogenase (NADP), EC 1.1.1.94
   Glycerol 3-phosphate + Nicotinamide adenine dinucleotide phosphate => Dihydroxyacetone phosphate + proton + Nicotinamide adenine dinucleotide phosphate - reduced  (cytosol)
   Genes: BE05_RS24385 or BE05_RS24385

137. glycerol-3-phosphate dehydrogenase (ubiquinone-8), EC 1.1.99.5
   Glycerol 3-phosphate + Ubiquinone-8 => Dihydroxyacetone phosphate + Ubiquinol-8  (cytosol)
   Genes: WP_000448121.1

138. glycerol-3-phosphate dehydrogenase (menaquinone-8), EC 1.1.99.5
   Glycerol 3-phosphate + Menaquinone 8 => Dihydroxyacetone phosphate + Menaquinol 8  (cytosol)
   Genes: BE05_RS23185 or ((WP_000857257.1 or BE05_RS16930) and (WP_001209872.1 or BE05_RS16935))

139. glycerol-3-phosphate dehydrogenase (demethylmenaquinone-8), EC 1.1.99.5
   2-Demethylmenaquinone 8 + Glycerol 3-phosphate => 2-Demethylmenaquinol 8 + Dihydroxyacetone phosphate  (cytosol)
   Genes: BE05_RS23185 or ((WP_000857257.1 or BE05_RS16930) and (WP_001209872.1 or BE05_RS16935))

140. glycerol 3 phosphate dehydrogenase FAD irreversible
   Flavin adenine dinucleotide oxidized + Glycerol 3-phosphate => Dihydroxyacetone phosphate + Flavin adenine dinucleotide reduced  (cytosol)
   Genes: (BE05_RS16935 or WP_001209872.1) or BE05_RS23185 or (WP_000857257.1 or BE05_RS16930) or WP_000448121.1

141. Glycerol:NADP+ Oxidoreductase, EC 1.1.1.72
   Glycerol + Nicotinamide adenine dinucleotide phosphate <=> D-Glyceraldehyde + proton + Nicotinamide adenine dinucleotide phosphate - reduced  (cytosol)
   Genes: WP_001186359.1

142. Phosphatidylserine syntase (n-C14:0), EC 2.7.8.8
   CDP-1,2-ditetradecanoylglycerol + L-serine => CMP + proton + phosphatidylserine (ditetradecanoyl, n-C14:0)  (cytosol)
   Genes: BE05_RS18875

143. Phosphatidylserine decarboxylase (n-C14:0), EC 4.1.1.65
   proton + phosphatidylserine (ditetradecanoyl, n-C14:0) => Carbon dioxide + phosphatidylethanolamine (ditetradecanoyl, n-C14:0)  (cytosol)
   Genes: BE05_RS27650

144. N-Acyl-L-amino-acid amidohydrolase
   N-Acyl-L-amino acid + Water <=> R total + proton + L-2-Amino acid  (cytosol)
   Genes: WP_001277793.1

145. 2-Lysophosphatidylcholine acylhydrolase
   2 Water + Phosphatidylcholine <=> R total 2 position + R total + sn-Glycero-3-phosphocholine + 2 proton  (cytosol)
   Genes: WP_072141947.1

146. L-2-Lysophosphatidylethanolamine aldehydohydrolase
   2-Acyl-sn-glycero-3-phosphoethanolamine + Water <=> R total + sn-Glycero-3-phosphoethanolamine  (cytosol)
   Genes: WP_072141947.1

147. Glycerophosphodiester phosphodiesterase (Glycerophosphoethanolamine), EC 3.1.4.46
   sn-Glycero-3-phosphoethanolamine + Water => Ethanolamine + Glycerol 3-phosphate + proton  (cytosol)
   Genes: (WP_000073575.1 or WP_000779084.1 or BE05_RS23315) or BE05_RS16920

148. Glycerophosphodiester Phosphodiesterase (Glycerophosphocholine), EC 3.1.4.2, 3.1.4.46
   sn-Glycero-3-phosphocholine + Water => Choline + Glycerol 3-phosphate + proton  (cytosol)
   Genes: (WP_000073575.1 or BE05_RS23315 or WP_000779084.1) or BE05_RS16920

149. Choline dehydrogenase (NADP)
   Choline + Nicotinamide adenine dinucleotide phosphate <=> betaine aldehyde + proton + Nicotinamide adenine dinucleotide phosphate - reduced  (cytosol)
   Genes: BE05_RS24275 or BE05_RS12005 or BE05_RS02855 or BE05_RS10190 or BE05_RS28185

150. 6-carboxyhexanoate-CoA ligase, EC 6.2.1.14
   ATP + Coenzyme A + Pimelate => AMP + Pimeloyl-CoA + Diphosphate  (cytosol)

151. diacylglycerol kinase (n-C12:0), EC 2.7.1.107
   1,2-Diacyl-sn-glycerol (didodecanoyl, n-C12:0) + ATP => ADP + proton + 1,2-didodecanoyl-sn-glycerol 3-phosphate  (cytosol)
   Genes: WP_000002907.1 or BE05_RS07820 or BE05_RS27015 or WP_000024297.1

152. diacylglycerol kinase (n-C14:0), EC 2.7.1.107
   1,2-Diacyl-sn-glycerol (ditetradecanoyl, n-C14:0) + ATP => ADP + proton + 1,2-ditetradecanoyl-sn-glycerol 3-phosphate  (cytosol)
   Genes: WP_000024297.1 or BE05_RS27015 or WP_000002907.1 or BE05_RS07820

153. diacylglycerol kinase (n-C14:1), EC 2.7.1.107
   1,2-Diacyl-sn-glycerol (ditetradec-7-enoyl, n-C14:1) + ATP => ADP + proton + 1,2-ditetradec-7-enoyl-sn-glycerol 3-phosphate  (cytosol)
   Genes: BE05_RS07820 or WP_000002907.1 or WP_000024297.1 or BE05_RS27015

154. diacylglycerol kinase (n-C16:0), EC 2.7.1.107
   1,2-Diacyl-sn-glycerol (dihexadecanoyl, n-C16:0) + ATP => ADP + proton + 1,2-dihexadecanoyl-sn-glycerol 3-phosphate  (cytosol)
   Genes: BE05_RS27015 or WP_000024297.1 or BE05_RS07820 or WP_000002907.1

155. diacylglycerol kinase (n-C16:1), EC 2.7.1.107
   1,2-Diacyl-sn-glycerol (dihexadec-9-enoyl, n-C16:1) + ATP => ADP + proton + 1,2-dihexadec-9-enoyl-sn-glycerol 3-phosphate  (cytosol)
   Genes: WP_000002907.1 or BE05_RS07820 or WP_000024297.1 or BE05_RS27015

156. diacylglycerol kinase (n-C18:0), EC 2.7.1.107
   1,2-Diacyl-sn-glycerol (dioctadecanoyl, n-C18:0) + ATP => ADP + proton + 1,2-dioctadecanoyl-sn-glycerol 3-phosphate  (cytosol)
   Genes: WP_000024297.1 or BE05_RS27015 or BE05_RS07820 or WP_000002907.1

157. diacylglycerol kinase (n-C18:1), EC 2.7.1.107
   1,2-Diacyl-sn-glycerol (dioctadec-11-enoyl, n-C18:1) + ATP => ADP + proton + 1,2-dioctadec-11-enoyl-sn-glycerol 3-phosphate  (cytosol)
   Genes: WP_000024297.1 or BE05_RS27015 or WP_000002907.1 or BE05_RS07820

158. Ethanolamine-Phosphate Cytidylyltransferase, EC 2.7.7.14
   (2-Aminoethyl)phosphonate + CTP + proton => CMP-2-aminoethylphosphonate + Diphosphate  (cytosol)
   Genes: BE05_RS04480

159. 2-Acyl-sn-glycero-3-phosphocholine acylhydrolase
   2-Acyl-Sn-Glycero-3-Phosphocholine + Water => R total + sn-Glycero-3-phosphocholine + proton  (cytosol)
   Genes: WP_072141947.1

160. Phosphatidylcholine:Sterol O-Acyltransferase, EC 2.3.1.43
   cholesterol + Phosphatidylcholine => lysophosphatidylcholine + cholesterol ester  (cytosol)
   Genes: WP_000118816.1 or BE05_RS05570

161. Lysophospholipase
   Water + lysophosphatidylcholine => R total + sn-Glycero-3-phosphocholine + proton  (cytosol)
   Genes: WP_072141947.1

162. Lysolecithin 2,3-acylmutase
   2-Acyl-Sn-Glycero-3-Phosphocholine <=> lysophosphatidylcholine  (cytosol)
   Genes: BE05_RS22050 or WP_000071140.1

163. anteisoheptadecanoyl-Diacylglycerol kinase, EC 2.7.1.107
   1,2-Dianteisoheptadecanoyl-sn-glycerol + ATP => ADP + proton + 1,2-dianteisoheptadecanoyl-sn-glycerol 3-phosphate (14-methyl-hexadecanoyl, anteiso-C17)  (cytosol)
   Genes: BE05_RS07820 or WP_000002907.1 or WP_000024297.1 or BE05_RS27015

164. anteisopentadecanoyl-Diacylglycerol kinase, EC 2.7.1.107
   1,2-Dianteisopentadecanoyl-sn-glycerol + ATP => ADP + proton + 1,2-dianteisopentadecanoyl-sn-glycerol 3-phosphate (12-methyl-tetradecanoyl, anteiso-C15)  (cytosol)
   Genes: BE05_RS07820 or WP_000002907.1 or BE05_RS27015 or WP_000024297.1

165. isoheptadecanoyl-Diacylglycerol kinase, EC 2.7.1.107
   1,2-Diisoheptadecanoyl-sn-glycerol + ATP => ADP + proton + 1,2-diisoheptadecanoyl-sn-glycerol 3-phosphate (15-methyl-hexadecanoyl, iso-C17)  (cytosol)
   Genes: WP_000002907.1 or BE05_RS07820 or BE05_RS27015 or WP_000024297.1

166. isohexadecanoyl-Diacylglycerol kinase, EC 2.7.1.107
   1,2-Diisohexadecanoyl-sn-glycerol + ATP => ADP + proton + 1,2-diisohexadecanoyl-sn-glycerol 3-phosphate (14-methyl-pentadecanoyl, iso-C16)  (cytosol)
   Genes: WP_000024297.1 or BE05_RS27015 or WP_000002907.1 or BE05_RS07820

167. isopentadecanoyl-Diacylglycerol kinase, EC 2.7.1.107
   1,2-Diisopentadecanoyl-sn-glycerol + ATP => ADP + proton + 1,2-diisopentadecanoyl-sn-glycerol 3-phosphate (13-methyl-tetradecanoyl, iso-C15)  (cytosol)
   Genes: BE05_RS27015 or WP_000024297.1 or WP_000002907.1 or BE05_RS07820

168. isotetradecanoyl-Diacylglycerol kinase, EC 2.7.1.107
   1,2-Diisotetradecanoyl-sn-glycerol + ATP => ADP + proton + 1,2-diisotetradecanoyl-sn-glycerol 3-phosphate (12-methyl-tridecanoyl, iso-C14)  (cytosol)
   Genes: BE05_RS27015 or WP_000024297.1 or WP_000002907.1 or BE05_RS07820

169. Lysophospholipase L1 (2-acylglycerophosphoethanolamine, n-C12:0), EC 3.1.1.5
   1-Acyl-sn-glycero-3-phosphoethanolamine (n-C12:0) + Water => laurate + sn-Glycero-3-phosphoethanolamine + proton  (cytosol)
   Genes: BE05_RS25825 or WP_000487652.1

170. Lysophospholipase L1 (2-acylglycerophosphoethanolamine, n-C14:0), EC 3.1.1.5
   1-Acyl-sn-glycero-3-phosphoethanolamine (n-C14:0) + Water => sn-Glycero-3-phosphoethanolamine + proton + tetradecanoate (n-C14:0)  (cytosol)
   Genes: BE05_RS25825 or WP_000487652.1

171. Lysophospholipase L1 (2-acylglycerophosphoethanolamine, n-C14:1), EC 3.1.1.5
   1-Acyl-sn-glycero-3-phosphoethanolamine (n-C14:1) + Water => sn-Glycero-3-phosphoethanolamine + proton + tetradecenoate (n-C14:1)  (cytosol)
   Genes: BE05_RS25825 or WP_000487652.1

172. Lysophospholipase L1 (2-acylglycerophosphoethanolamine, n-C16:0), EC 3.1.1.5
   1-Acyl-sn-glycero-3-phosphoethanolamine (n-C16:0) + Water => sn-Glycero-3-phosphoethanolamine + proton + Hexadecanoate (n-C16:0)  (cytosol)
   Genes: WP_000487652.1 or BE05_RS25825

173. Lysophospholipase L1 (2-acylglycerophosphoethanolamine, n-C16:1), EC 3.1.1.5
   1-Acyl-sn-glycero-3-phosphoethanolamine (n-C16:1) + Water => sn-Glycero-3-phosphoethanolamine + proton + Hexadecenoate (n-C16:1)  (cytosol)
   Genes: WP_000487652.1 or BE05_RS25825

174. Lysophospholipase L1 (2-acylglycerophosphoethanolamine, n-C18:0), EC 3.1.1.5
   1-Acyl-sn-glycero-3-phosphoethanolamine (n-C18:0) + Water => sn-Glycero-3-phosphoethanolamine + proton + octadecanoate (n-C18:0)  (cytosol)
   Genes: BE05_RS25825 or WP_000487652.1

175. Lysophospholipase L1 (2-acylglycerophosphoethanolamine, n-C18:1), EC 3.1.1.5
   1-Acyl-sn-glycero-3-phosphoethanolamine (n-C18:1) + Water => sn-Glycero-3-phosphoethanolamine + proton + octadecenoate (n-C18:1)  (cytosol)
   Genes: WP_000487652.1 or BE05_RS25825

176. Lysophospholipase L1 (2-acylglycerophosphoglycerol, n-C12:0), EC 3.1.1.5
   1-Acyl-sn-glycero-3-phosphoglycerol (n-C12:0) + Water => laurate + Glycerophosphoglycerol + proton  (cytosol)
   Genes: BE05_RS25825 or WP_000487652.1

177. Glycerophosphodiester phosphodiesterase (Glycerophosphoglycerol), EC 3.1.4.46
   Glycerophosphoglycerol + Water => Glycerol 3-phosphate + Glycerol + proton  (cytosol)
   Genes: (WP_000073575.1 or BE05_RS23315 or WP_000779084.1) or BE05_RS16920

178. Lysophospholipase L1 (2-acylglycerophosphoglycerol, n-C14:0), EC 3.1.1.5
   1-Acyl-sn-glycero-3-phosphoglycerol (n-C14:0) + Water => Glycerophosphoglycerol + proton + tetradecanoate (n-C14:0)  (cytosol)
   Genes: BE05_RS25825 or WP_000487652.1

179. Lysophospholipase L1 (2-acylglycerophosphoglycerol, n-C14:1), EC 3.1.1.5
   1-Acyl-sn-glycero-3-phosphoglycerol (n-C14:1) + Water => Glycerophosphoglycerol + proton + tetradecenoate (n-C14:1)  (cytosol)
   Genes: BE05_RS25825 or WP_000487652.1

180. Lysophospholipase L1 (2-acylglycerophosphoglycerol, n-C16:0), EC 3.1.1.5
   1-Acyl-sn-glycero-3-phosphoglycerol (n-C16:0) + Water => Glycerophosphoglycerol + proton + Hexadecanoate (n-C16:0)  (cytosol)
   Genes: BE05_RS25825 or WP_000487652.1

181. Lysophospholipase L1 (2-acylglycerophosphoglycerol, n-C16:1), EC 3.1.1.5
   1-Acyl-sn-glycero-3-phosphoglycerol (n-C16:1) + Water => Glycerophosphoglycerol + proton + Hexadecenoate (n-C16:1)  (cytosol)
   Genes: WP_000487652.1 or BE05_RS25825

182. Lysophospholipase L1 (2-acylglycerophosphoglycerol, n-C18:0), EC 3.1.1.5
   1-Acyl-sn-glycero-3-phosphoglycerol (n-C18:0) + Water => Glycerophosphoglycerol + proton + octadecanoate (n-C18:0)  (cytosol)
   Genes: BE05_RS25825 or WP_000487652.1

183. Lysophospholipase L1 (2-acylglycerophosphoglycerol, n-C18:1), EC 3.1.1.5
   1-Acyl-sn-glycero-3-phosphoglycerol (n-C18:1) + Water => Glycerophosphoglycerol + proton + octadecenoate (n-C18:1)  (cytosol)
   Genes: BE05_RS25825 or WP_000487652.1

184. Lysophospholipase L2 (2-acylglycerophosphotidate, n-C12:0), EC 3.1.1.5
   2-dodecanoyl-sn-glycerol 3-phosphate + Water => laurate + Glycerol 3-phosphate + 2 proton  (cytosol)
   Genes: WP_000487652.1 or BE05_RS25825

185. Lysophospholipase L2 (2-acylglycerophosphotidate, n-C14:0), EC 3.1.1.5
   2-tetradecanoyl-sn-glycerol 3-phosphate + Water => Glycerol 3-phosphate + 2 proton + tetradecanoate (n-C14:0)  (cytosol)
   Genes: WP_000487652.1 or BE05_RS25825

186. Lysophospholipase L2 (2-acylglycerophosphotidate, n-C14:1), EC 3.1.1.5
   2-tetradec-7-enoyl-sn-glycerol 3-phosphate + Water => Glycerol 3-phosphate + 2 proton + tetradecenoate (n-C14:1)  (cytosol)
   Genes: BE05_RS25825 or WP_000487652.1

187. Lysophospholipase L2 (2-acylglycerophosphotidate, n-C16:0), EC 3.1.1.5
   2-hexadecanoyl-sn-glycerol 3-phosphate + Water => Glycerol 3-phosphate + 2 proton + Hexadecanoate (n-C16:0)  (cytosol)
   Genes: BE05_RS25825 or WP_000487652.1

188. Lysophospholipase L2 (2-acylglycerophosphotidate, n-C16:1), EC 3.1.1.5
   2-hexadec-9-enoyl-sn-glycerol 3-phosphate + Water => Glycerol 3-phosphate + 2 proton + Hexadecenoate (n-C16:1)  (cytosol)
   Genes: BE05_RS25825 or WP_000487652.1

189. Lysophospholipase L2 (2-acylglycerophosphotidate, n-C18:0), EC 3.1.1.5
   2-octadecanoyl-sn-glycerol 3-phosphate + Water => Glycerol 3-phosphate + 2 proton + octadecanoate (n-C18:0)  (cytosol)
   Genes: WP_000487652.1 or BE05_RS25825

190. Lysophospholipase L2 (2-acylglycerophosphotidate, n-C18:1), EC 3.1.1.5
   2-octadec-11-enoyl-sn-glycerol 3-phosphate + Water => Glycerol 3-phosphate + 2 proton + octadecenoate (n-C18:1)  (cytosol)
   Genes: WP_000487652.1 or BE05_RS25825

191. Lysophospholipase L2 (2-acylglycerophosphoethanolamine, n-C12:0), EC 3.1.1.5
   2-Acyl-sn-glycero-3-phosphoethanolamine (n-C12:0) + Water => laurate + sn-Glycero-3-phosphoethanolamine + proton  (cytosol)
   Genes: WP_000487652.1 or BE05_RS25825

192. Lysophospholipase L2 (2-acylglycerophosphoethanolamine, n-C14:0), EC 3.1.1.5
   2-Acyl-sn-glycero-3-phosphoethanolamine (n-C14:0) + Water => sn-Glycero-3-phosphoethanolamine + proton + tetradecanoate (n-C14:0)  (cytosol)
   Genes: WP_000487652.1 or BE05_RS25825

193. Lysophospholipase L2 (2-acylglycerophosphoethanolamine, n-C14:1), EC 3.1.1.5
   2-Acyl-sn-glycero-3-phosphoethanolamine (n-C14:1) + Water => sn-Glycero-3-phosphoethanolamine + proton + tetradecenoate (n-C14:1)  (cytosol)
   Genes: BE05_RS25825 or WP_000487652.1

194. Lysophospholipase L2 (2-acylglycerophosphoethanolamine, n-C16:0), EC 3.1.1.5
   2-Acyl-sn-glycero-3-phosphoethanolamine (n-C16:0) + Water => sn-Glycero-3-phosphoethanolamine + proton + Hexadecanoate (n-C16:0)  (cytosol)
   Genes: WP_000487652.1 or BE05_RS25825

195. Lysophospholipase L2 (2-acylglycerophosphoethanolamine, n-C16:1), EC 3.1.1.5
   2-Acyl-sn-glycero-3-phosphoethanolamine (n-C16:1) + Water => sn-Glycero-3-phosphoethanolamine + proton + Hexadecenoate (n-C16:1)  (cytosol)
   Genes: BE05_RS25825 or WP_000487652.1

196. Lysophospholipase L2 (2-acylglycerophosphoethanolamine, n-C18:0), EC 3.1.1.5
   2-Acyl-sn-glycero-3-phosphoethanolamine (n-C18:0) + Water => sn-Glycero-3-phosphoethanolamine + proton + octadecanoate (n-C18:0)  (cytosol)
   Genes: BE05_RS25825 or WP_000487652.1

197. Lysophospholipase L2 (2-acylglycerophosphoethanolamine, n-C18:1), EC 3.1.1.5
   2-Acyl-sn-glycero-3-phosphoethanolamine (n-C18:1) + Water => sn-Glycero-3-phosphoethanolamine + proton + octadecenoate (n-C18:1)  (cytosol)
   Genes: WP_000487652.1 or BE05_RS25825

198. Lysophospholipase L2 (2-acylglycerophosphoglycerol, n-C12:0), EC 3.1.1.5
   2-Acyl-sn-glycero-3-phosphoglycerol (n-C12:0) + Water => laurate + Glycerophosphoglycerol + proton  (cytosol)
   Genes: BE05_RS25825 or WP_000487652.1

199. Lysophospholipase L2 (2-acylglycerophosphoglycerol, n-C14:0), EC 3.1.1.5
   2-Acyl-sn-glycero-3-phosphoglycerol (n-C14:0) + Water => Glycerophosphoglycerol + proton + tetradecanoate (n-C14:0)  (cytosol)
   Genes: BE05_RS25825 or WP_000487652.1

200. Lysophospholipase L2 (2-acylglycerophosphoglycerol, n-C14:1), EC 3.1.1.5
   2-Acyl-sn-glycero-3-phosphoglycerol (n-C14:1) + Water => Glycerophosphoglycerol + proton + tetradecenoate (n-C14:1)  (cytosol)
   Genes: WP_000487652.1 or BE05_RS25825

201. Lysophospholipase L2 (2-acylglycerophosphoglycerol, n-C16:0), EC 3.1.1.5
   2-Acyl-sn-glycero-3-phosphoglycerol (n-C16:0) + Water => Glycerophosphoglycerol + proton + Hexadecanoate (n-C16:0)  (cytosol)
   Genes: WP_000487652.1 or BE05_RS25825

202. Lysophospholipase L2 (2-acylglycerophosphoglycerol, n-C16:1), EC 3.1.1.5
   2-Acyl-sn-glycero-3-phosphoglycerol (n-C16:1) + Water => Glycerophosphoglycerol + proton + Hexadecenoate (n-C16:1)  (cytosol)
   Genes: WP_000487652.1 or BE05_RS25825

203. Lysophospholipase L2 (2-acylglycerophosphoglycerol, n-C18:0), EC 3.1.1.5
   2-Acyl-sn-glycero-3-phosphoglycerol (n-C18:0) + Water => Glycerophosphoglycerol + proton + octadecanoate (n-C18:0)  (cytosol)
   Genes: WP_000487652.1 or BE05_RS25825

204. Lysophospholipase L2 (2-acylglycerophosphoglycerol, n-C18:1), EC 3.1.1.5
   2-Acyl-sn-glycero-3-phosphoglycerol (n-C18:1) + Water => Glycerophosphoglycerol + proton + octadecenoate (n-C18:1)  (cytosol)
   Genes: BE05_RS25825 or WP_000487652.1

205. Serine-phosphoethanolamine ethanolaminephosphohydrolase
   Water + Serine phosphoethanolamine <=> O-phosphonatoethanaminium(1-) + proton + L-serine  (cytosol)
   Genes: BE05_RS21310

206. Phosphoethanolamine Cytidyltransferase, EC 2.7.7.14
   CTP + O-phosphonatoethanaminium(1-) + proton => CDP-ethanolamine(1-) + Diphosphate  (cytosol)
   Genes: BE05_RS04480

207. Alkyl Acylglycerol Phosphoethanolamine Transferase
   1-alkyl 2-acylglycerol + CDP-ethanolamine(1-) + proton => 1-alkyl 2-acylglycerol 3-phosphoethanolamine + CMP + Water  (cytosol)
   Genes: WP_000964134.1 or BE05_RS01270

208. S-Adenosyl-L-Methionine:Ethanolamine-Phosphate N-Methyltransferase, EC 2.1.1.103
   S-Adenosyl-L-methionine + O-phosphonatoethanaminium(1-) <=> N-methylethanolaminium phosphate(1-) + S-Adenosyl-L-homocysteine + proton  (cytosol)
   Genes: WP_000139120.1

209. CTP:N-methylethanolamine-phosphate cytidylyltransferase
   N-methylethanolaminium phosphate(1-) + CTP + proton <=> CDP-N-methylethanolamine + Diphosphate  (cytosol)
   Genes: BE05_RS19630 or WP_000246158.1